glucosinolate biosynthesis from tyrosine in an organism or community that the file does not name
Subsystem of output (mishakula-group/BioEMMA_article), a genome-scale metabolic model of an organism or community that the file does not name. It holds 7 reactions and 2 genes.

1. L-Cysteine hydrogen-sulfide-lyase (deaminating; pyruvate-forming), EC 4.4.1.13, 4.4.1.6, 4.4.1.8
   H2O + L-Cysteine → H+ + Pyruvate + NH3 + H2S  (cytosol)
   Genes: GJPNBCKF_03240 or GJPNBCKF_03516
   KEGG R00782; MetaNetX MNXR96994

2. L-Cystine L-Cysteine-lyase (deaminating), EC 4.4.1.13, 4.4.1.6, 4.4.1.8
   H2O + L-Cystine ⇌ Pyruvate + NH3 + Thiocysteine  (cytosol)
   Genes: GJPNBCKF_03240 or GJPNBCKF_03516
   KEGG R02408; MetaNetX MNXR96943

3. Cystathionine L-homocysteine-lyase (deaminating), EC 4.4.1.13, 4.4.1.6, 4.4.1.8
   H2O + Cystathionine → Pyruvate + NH3 + Homocysteine  (cytosol)
   Genes: GJPNBCKF_03240 or GJPNBCKF_03516

4. Selenocystathionine L-homocysteine-lyase (deaminating), EC 4.4.1.13, 4.4.1.6, 4.4.1.8
   H2O + Selenocystathionine → Pyruvate + NH3 + Selenohomocysteine  (cytosol)
   Genes: GJPNBCKF_03240 or GJPNBCKF_03516
   KEGG R04941; MetaNetX MNXR104316

5. S-Alkyl-L-cysteine alkylthiol-lyase (deaminating), EC 4.4.1.13, 4.4.1.6, 4.4.1.8
   H2O + H+ + S-Alkyl-L-cysteine → Pyruvate + NH3 + Alkyl thiol  (cytosol)
   Genes: GJPNBCKF_03240 or GJPNBCKF_03516
   KEGG R02953; MetaNetX MNXR107849

6. RS-CH2-CH(NH3+)COO- thiol-lyase (deaminating), EC 4.4.1.13, 4.4.1.6, 4.4.1.8
   H2O + H+ + S-Aryl-L-cysteine → Pyruvate + NH3 + RSH  (cytosol)
   Genes: GJPNBCKF_03240 or GJPNBCKF_03516
   KEGG R03528; MetaNetX MNXR108231

7. L-cystathionine L-homocysteine-lyase (deaminating; pyruvate-forming), EC 4.4.1.13, 4.4.1.6, 4.4.1.8
   H2O + (2R)-2-azaniumyl-4-{[(2R)-2-azaniumyl-2-carboxylatoethyl]sulfanyl}butanoate → Pyruvate + NH3 + Homocysteine  (cytosol)
   Genes: GJPNBCKF_03240 or GJPNBCKF_03516